Pathway: Nitrogen cycle - Desulfococcus multivorans
KEGG pathway dml01310
Organism: Desulfococcus multivorans (Prokaryotes > Bacteria > Thermodesulfobacteriota > Desulfococcus)
Derived from the reference map by orthology, which does not show that the pathway is active here.
Class: Pathway map

This map is essentially the same as map00910 Nitrogen metabolism, but an emphasis here is how chemical compounds are transformed as a biogeochemical cycle and how different microorganisms are involved in specific transformation processes represented by KEGG module M numbers. They include: nitrogen fixation of converting atmospheric nitrogen to ammonia by diazotrophs, such as Rhizobium and Klebsiella, nitrification or oxidation of ammonia to nitrite and nitrate by denitrifying bacteria, such as Nitrosospira, denitrification or reduction of nitrate ultimately to molecular nitrogen by denitrifying bacteria, such as Pseudomonas, dissimilatory nitrate reduction from nitrate to ammonia by many bacteria including Enterobacteria, and annamox or anaerobic ammonium oxidation for conversion of nitrite and ammonium ion directly to molecular nitrogen by certain Planctomycetota. In the nitrogen cycle, eukaryotes are involved only in the energy-consuming assimilatory nitrate reduction. More details of organism groups responsible for each transformation step can be viewed from Taxonomy mapping.

Dissimilatory nitrate reduction, nitrate => ammonia (module M00530, partly present)
1. Nitrate => Nitrite. Nitrite + Acceptor + H2O <=> Nitrate + Reduced acceptor (R00798, EC 1.7.99.-). Catalysed by nitrate reductase / nitrite oxidoreductase, alpha subunit: narG (Dmul_36400); nitrate reductase / nitrite oxidoreductase, beta subunit: narH (Dmul_36410); nitrate reductase gamma subunit: narI (Dmul_36430). Alternatively: Nitrate + Hydroquinone <=> Nitrite + Quinone + H2O (R09497, EC 1.7.5.1). Catalysed by nitrate reductase / nitrite oxidoreductase, alpha subunit: narG; nitrate reductase / nitrite oxidoreductase, beta subunit: narH; nitrate reductase gamma subunit: narI.
2. Nitrite => Ammonia. Reaction R00787 or R05712. No gene is listed for this step.

Further reactions
- Hydroxylamine => Nitrite. Hydroxylamine + H2O + 4 Ferricytochrome c <=> Nitrite + 4 Ferrocytochrome c + 5 H+ (R10164, EC 1.7.2.6). Catalysed by hydroxylamine dehydrogenase: Dmul_03220, Dmul_30760.
- Nitric oxide => Nitrous oxide. 2 Nitric oxide + 2 Ferrocytochrome c + 2 H+ <=> Nitrous oxide + 2 Ferricytochrome c + H2O (R00294, EC 1.7.2.5). Catalysed by nitric oxide reductase subunit B: Dmul_38510.
